Transport, periplasmatic in Acidaminococcus fermentans DSM 20731 (part 1 of 3)
Subsystem of Acidaminococcus fermentans DSM 20731 (complicatedZ/CGP), a genome-scale metabolic model of Acidaminococcus fermentans DSM 20731. It holds 502 reactions.
The model file names no subsystems; reactions are grouped by the subsystem or pathway that their identifiers have in BiGG, VMH, KEGG or MetaCyc, so a group may be only a fragment of its pathway.

reaction | equation | compartment | EC | gene rule | PMID
15DAPtpp: 1,5-Diaminopentane (cadaverine) export, periplasmatic | 1,5-Diaminopentane [cytosol] => 1,5-Diaminopentane [periplasm] | several | - | - | -
2DMMQ8abcpp: 2-Demethylmenaquinone 8 uptake via ABC transporter, periplasmatic | 2-Demethylmenaquinone 8 [periplasm] + ATP [cytosol] + Water [cytosol] => 2-Demethylmenaquinone 8 [cytosol] + ADP [cytosol] + proton [cytosol] + hydrogenphosphate [cytosol] | several | - | - | -
4ABZt2pp: 4-aminobenzoic acid transport via proton symport, periplasmatic | 4-Aminobenzoate [periplasm] + proton [periplasm] => 4-Aminobenzoate [cytosol] + proton [cytosol] | several | - | - | -
ACGAptspp: N-Acetyl-D-glucosamine transport via PEP:Pyr PTS, periplasmatic | N-acetyl-D-glucosamine [periplasm] + Phosphoenolpyruvate [cytosol] => N-acetyl-D-glucosamine 6-phosphate(2-) [cytosol] + Pyruvate [cytosol] | several | - | - | -
ACON_Ct2pp: cis-Aconitate transport via proton symport irreversible, periplasmatic | cis-Aconitate [periplasm] + proton [periplasm] => cis-Aconitate [cytosol] + proton [cytosol] | several | - | - | -
ADEt2pp: adenine transport in via proton symport, periplasmatic | Adenine [periplasm] + proton [periplasm] => Adenine [cytosol] + proton [cytosol] | several | - | - | -
ADNt2pp: adenosine transport in via proton symport, periplasmatic | Adenosine [periplasm] + proton [periplasm] => Adenosine [cytosol] + proton [cytosol] | several | - | - | -
ARBTptspp: arbutin transport via PEP:Pyr PTS, periplasmatic | Arbutin [periplasm] + Phosphoenolpyruvate [cytosol] => Arbutin 6-phosphate [cytosol] + Pyruvate [cytosol] | several | - | - | -
BUTSO3abcpp: butanesulfonate transport via ABC system, periplasmatic | ATP [cytosol] + butanesulfonate [periplasm] + Water [cytosol] => ADP [cytosol] + butanesulfonate [cytosol] + proton [cytosol] + hydrogenphosphate [cytosol] | several | - | - | -
CAt4ipp: Calcium transport via proton antiport, irreversible, periplasmatic | calcium(2+) [periplasm] + proton [cytosol] => calcium(2+) [cytosol] + proton [periplasm] | several | - | - | -
CBL2abcpp: Cob(II)alamin transport via ABC system, periplasmatic | ATP [cytosol] + Cob(II)alamin [periplasm] + Water [cytosol] => ADP [cytosol] + Cob(II)alamin [cytosol] + proton [cytosol] + hydrogenphosphate [cytosol] | several | - | - | -
CD2abc1pp: cadmium transport out via ABC system, periplasmatic | ATP [cytosol] + Cadmium [cytosol] + Water [cytosol] => ADP [cytosol] + Cadmium [periplasm] + proton [cytosol] + hydrogenphosphate [cytosol] | several | - | - | -
CGLYt3_2_pp: Cys-Gly Transport in via Proton Symport, periplasmatic | L-cysteinylglycine [periplasm] + 2 proton [periplasm] => L-cysteinylglycine [cytosol] + 2 proton [cytosol] | several | - | - | -
CHSTEROLuppp: Cholesterol uptake (extracellular), periplasmatic | cholesterol [periplasm] => cholesterol [cytosol] | several | - | - | -
CITt2pp: citrate transport in via proton symport, periplasmatic | Citrate [periplasm] + proton [periplasm] => Citrate [cytosol] + proton [cytosol] | several | - | - | -
CSNt2pp: cytosine transport in via proton symport, periplasmatic | cytosine [periplasm] + proton [periplasm] => cytosine [cytosol] + proton [cytosol] | several | - | - | -
DFDCYTDabcpp: Gemcitabine (2,2-difluorodeoxycytidine) Purine nucleoside ABC transporter, periplasmatic | ATP [cytosol] + Gemcitabine [periplasm] + Water [cytosol] => ADP [cytosol] + Gemcitabine [cytosol] + proton [cytosol] + hydrogenphosphate [cytosol] | several | - | - | -
DFDURItepp: 2,2-Difluorodeoxyuridine export, periplasmatic | 2,2-Difluorodeoxyuridine [cytosol] => 2,2-Difluorodeoxyuridine [periplasm] | several | - | - | -
ETHSO3abcpp: ethanesulfonate transport via ABC system, periplasmatic | ATP [cytosol] + ethanesulfonate [periplasm] + Water [cytosol] => ADP [cytosol] + ethanesulfonate [cytosol] + proton [cytosol] + hydrogenphosphate [cytosol] | several | - | - | -
FE2abcpp: iron (II) transport via ABC system, periplasmatic | ATP [cytosol] + Fe2+ [periplasm] + Water [cytosol] => ADP [cytosol] + Fe2+ [cytosol] + proton [cytosol] + hydrogenphosphate [cytosol] | several | - | - | -
FE3abcpp: iron (III) transport via ABC system, periplasmatic | ATP [cytosol] + Fe3+ [periplasm] + Water [cytosol] => ADP [cytosol] + Fe3+ [cytosol] + proton [cytosol] + hydrogenphosphate [cytosol] | several | 3.6.3.30 | - | -
FRUptspp: D-fructose transport via PEP:Pyr PTS, periplasmatic | D-Fructose [periplasm] + Phosphoenolpyruvate [cytosol] => D-Fructose 1-phosphate [cytosol] + Pyruvate [cytosol] | several | - | - | -
GALTptspp: Galactitol transport via PEP:Pyr PTS, periplasmatic | galactitol [periplasm] + Phosphoenolpyruvate [cytosol] => Galactitol 1-phosphate [cytosol] + Pyruvate [cytosol] | several | - | - | -
GAMptspp: D-glucosamine transport via PEP:Pyr PTS, periplasmatic | D-Glucosamine [periplasm] + Phosphoenolpyruvate [cytosol] => D-Glucosamine 6-phosphate [cytosol] + Pyruvate [cytosol] | several | - | - | -
GLCptspp: D-glucose transport via PEP:Pyr PTS, periplasmatic | D-glucose [periplasm] + Phosphoenolpyruvate [cytosol] => D-Glucose 6-phosphate [cytosol] + Pyruvate [cytosol] | several | - | - | -
GLNabcpp: L-glutamine transport via ABC system, periplasmatic | ATP [cytosol] + L-glutamine [periplasm] + Water [cytosol] => ADP [cytosol] + L-glutamine [cytosol] + proton [cytosol] + hydrogenphosphate [cytosol] | several | 3.6.3.21 | - | -
GUAt2pp: guanine transport in via proton symport, periplasmatic | Guanine [periplasm] + proton [periplasm] => Guanine [cytosol] + proton [cytosol] | several | - | - | -
HEMEtipp: Heme transport via ABC system, periplasmatic | ATP [cytosol] + Water [cytosol] + Protoheme [periplasm] => ADP [cytosol] + proton [cytosol] + Protoheme [cytosol] + hydrogenphosphate [cytosol] | several | - | - | -
HEXSabcpp: hexanesulfonate transport via ABC system, periplasmatic | ATP [cytosol] + Water [cytosol] + hexanesulfonate [periplasm] => ADP [cytosol] + proton [cytosol] + hexanesulfonate [cytosol] + hydrogenphosphate [cytosol] | several | - | - | -
HG2abcpp: Mercury (Hg+2) ABC transporter, periplasmatic | ATP [cytosol] + Water [cytosol] + Hg2+ [cytosol] => ADP [cytosol] + proton [cytosol] + Hg2+ [periplasm] + hydrogenphosphate [cytosol] | several | - | - | -
HYXNtipp: Hypoxanthine transport irreversible, periplasmatic | Hypoxanthine [periplasm] => Hypoxanthine [cytosol] | several | - | - | -
ILEabcpp: L-isoleucine transport via ABC system, periplasmatic | ATP [cytosol] + Water [cytosol] + L-isoleucine [periplasm] => ADP [cytosol] + proton [cytosol] + L-isoleucine [cytosol] + hydrogenphosphate [cytosol] | several | - | - | -
ILEt2pp: L isoleucine transport in via proton symport, periplasmatic | proton [periplasm] + L-isoleucine [periplasm] => proton [cytosol] + L-isoleucine [cytosol] | several | - | - | -
INSt2ipp: inosine transport in via proton symport, irreversible, periplasmatic | proton [periplasm] + Inosine [periplasm] => proton [cytosol] + Inosine [cytosol] | several | - | - | -
ISETACabcpp: isethionate transport via ABC system, periplasmatic | ATP [cytosol] + Water [cytosol] + Isethionic acid [periplasm] => ADP [cytosol] + proton [cytosol] + Isethionic acid [cytosol] + hydrogenphosphate [cytosol] | several | - | - | -
Kt3pp: potassium proton antiporter irreversible, periplasmatic | proton [periplasm] + potassium [cytosol] => proton [cytosol] + potassium [periplasm] | several | - | - | -
LCYSTabcpp: L-cysteate transport via ABC system, periplasmatic | L-cysteate(1-) [periplasm] + ATP [cytosol] + Water [cytosol] => L-cysteate(1-) [cytosol] + ADP [cytosol] + proton [cytosol] + hydrogenphosphate [cytosol] | several | - | - | -
LEUabcpp: L-leucine transport via ABC system, periplasmatic | ATP [cytosol] + Water [cytosol] + L-leucine [periplasm] => ADP [cytosol] + proton [cytosol] + L-leucine [cytosol] + hydrogenphosphate [cytosol] | several | - | - | -
L_LACt2pp: L-lactate reversible transport via proton symport irreversible, periplasmatic | proton [periplasm] + L-lactate [periplasm] => proton [cytosol] + L-lactate [cytosol] | several | - | - | -
MALTptspp: maltose transport via PEP:Pyr PTS, periplasmatic | Maltose [periplasm] + Phosphoenolpyruvate [cytosol] => Maltose 6-phosphate [cytosol] + Pyruvate [cytosol] | several | - | - | -
MALt2pp: L malate transport in via proton symport, periplasmatic | proton [periplasm] + L-malate [periplasm] => proton [cytosol] + L-malate [cytosol] | several | - | - | -
MANptspp: D-mannose transport via PEP:Pyr PTS, periplasmatic | D-Mannose [periplasm] + Phosphoenolpyruvate [cytosol] => D-Mannose 6-phosphate [cytosol] + Pyruvate [cytosol] | several | - | - | -
METDabcpp: D-methionine transport via ABC system, periplasmatic | ATP [cytosol] + Water [cytosol] + D-Methionine [periplasm] => ADP [cytosol] + proton [cytosol] + D-Methionine [cytosol] + hydrogenphosphate [cytosol] | several | - | - | -
METSOX1abcpp: L-methionine S-oxide transport via ABC system, periplasmatic | ATP [cytosol] + Water [cytosol] + L-Methionine Sulfoxide [periplasm] => ADP [cytosol] + proton [cytosol] + L-Methionine Sulfoxide [cytosol] + hydrogenphosphate [cytosol] | several | - | - | -
METSOX2abcpp: L-methionine R-oxide transport via ABC system, periplasmatic | ATP [cytosol] + Water [cytosol] + L-methionine-R-sulfoxide [periplasm] => ADP [cytosol] + proton [cytosol] + L-methionine-R-sulfoxide [cytosol] + hydrogenphosphate [cytosol] | several | - | - | -
MG2abcpp: magnesium transport via ABC system, periplasmatic | ATP [cytosol] + Water [cytosol] + magnesium [periplasm] => ADP [cytosol] + proton [cytosol] + magnesium [cytosol] + hydrogenphosphate [cytosol] | several | - | - | -
MNLptspp: mannitol transport via PEP:Pyr PTS, periplasmatic | D-Mannitol [periplasm] + Phosphoenolpyruvate [cytosol] => D-Mannitol 1-phosphate [cytosol] + Pyruvate [cytosol] | several | - | - | -
MNt2pp: manganese transport in via proton symport, periplasmatic | proton [periplasm] + Mn2+ [periplasm] => proton [cytosol] + Mn2+ [cytosol] | several | - | - | -
MOPSabcpp: MOPS transport via ABC system, periplasmatic | ATP [cytosol] + Water [cytosol] + 3-(n-Morpholino)Propanesulfonic Acid [periplasm] => ADP [cytosol] + proton [cytosol] + 3-(n-Morpholino)Propanesulfonic Acid [cytosol] + hydrogenphosphate [cytosol] | several | - | - | -
MSO3abcpp: methanesulfonate transport via ABC system (periplasm), periplasmatic | ATP [cytosol] + Water [cytosol] + methanesulfonate [periplasm] => ADP [cytosol] + proton [cytosol] + methanesulfonate [cytosol] + hydrogenphosphate [cytosol] | several | - | - | -
NAt3pp: sodium transport out via proton antiport, periplasmatic | proton [periplasm] + Sodium [cytosol] => proton [cytosol] + Sodium [periplasm] | several | - | - | -
OCDCAt2pp: Octadecanoate transport via proton symport, periplasmatic | proton [periplasm] + octadecanoate (n-C18:0) [periplasm] => proton [cytosol] + octadecanoate (n-C18:0) [cytosol] | several | - | - | -
OROtepp: Orotate Transporter, periplasmatic | proton [periplasm] + Orotate [periplasm] => proton [cytosol] + Orotate [cytosol] | several | - | - | -
PBtpp: Lead (Pb+2) ABC transporter, periplasmatic | ATP [cytosol] + Water [cytosol] + Lead [cytosol] => ADP [cytosol] + proton [cytosol] + Lead [periplasm] + hydrogenphosphate [cytosol] | several | - | - | -
PIabcpp: phosphate transport via ABC system, periplasmatic | ATP [cytosol] + Water [cytosol] + hydrogenphosphate [periplasm] => ADP [cytosol] + proton [cytosol] + 2 hydrogenphosphate [cytosol] | several | - | - | -
PIt7irpp: PIt7ir, periplasmatic | 3 Sodium [periplasm] + hydrogenphosphate [periplasm] => 3 Sodium [cytosol] + hydrogenphosphate [cytosol] | several | - | - | -
PNTOt4pp: Pantothenate sodium symporter, periplasmatic | Sodium [periplasm] + (R)-Pantothenate [periplasm] => Sodium [cytosol] + (R)-Pantothenate [cytosol] | several | - | - | -
PTRCtex2pp: putrescine excretion (cytosol to extracellular), periplasmatic | Putrescine [cytosol] => Putrescine [periplasm] | several | - | - | -
PYDAMabcpp: Pyridoxamine transport via ECF transporter, periplasmatic | ATP [cytosol] + Water [cytosol] + Pyridoxamine [periplasm] => ADP [cytosol] + proton [cytosol] + hydrogenphosphate [cytosol] + Pyridoxamine [cytosol] | several | - | - | -
PYDXNabcpp: Pyridoxine transport via ECF transporter, periplasmatic | ATP [cytosol] + Water [cytosol] + Pyridoxine [periplasm] => ADP [cytosol] + proton [cytosol] + hydrogenphosphate [cytosol] + Pyridoxine [cytosol] | several | - | - | -
PYDXabcpp: Pyridoxal transport via ECF transporter, periplasmatic | ATP [cytosol] + Water [cytosol] + Pyridoxal [periplasm] => ADP [cytosol] + proton [cytosol] + hydrogenphosphate [cytosol] + Pyridoxal [cytosol] | several | - | - | -
Q8abcpp: Ubiquinone-8 uptake via ABC transporter, periplasmatic | ATP [cytosol] + Water [cytosol] + Ubiquinone-8 [periplasm] => ADP [cytosol] + proton [cytosol] + hydrogenphosphate [cytosol] + Ubiquinone-8 [cytosol] | several | - | - | -
SALCptspp: salicin transport via PEP:Pyr PTS, periplasmatic | Phosphoenolpyruvate [cytosol] + Salicin [periplasm] => Pyruvate [cytosol] + Salicin 6-phosphate [cytosol] | several | - | - | -
SBTptspp: D sorbitol transport via PEPPyr PTS, periplasmatic | Phosphoenolpyruvate [cytosol] + D-glucitol [periplasm] => Pyruvate [cytosol] + D-Sorbitol 6-phosphate [cytosol] | several | - | - | -
SHEMEabcpp: Siroheme transport via ABC system, periplasmatic | ATP [cytosol] + Water [cytosol] + Siroheme [periplasm] => ADP [cytosol] + proton [cytosol] + hydrogenphosphate [cytosol] + Siroheme [cytosol] | several | - | - | -
SUCptspp: sucrose transport via PEP:Pyr PTS, periplasmatic | Phosphoenolpyruvate [cytosol] + Sucrose [periplasm] => Pyruvate [cytosol] + Sucrose 6-phosphate [cytosol] | several | - | - | -
SULFACabcpp: sulfoacetate transport via ABC system, periplasmatic | ATP [cytosol] + Water [cytosol] + sulfoacetate [periplasm] => ADP [cytosol] + proton [cytosol] + hydrogenphosphate [cytosol] + sulfoacetate [cytosol] | several | - | - | -
TAURabcpp: taurine transport via ABC system, periplasmatic | ATP [cytosol] + Water [cytosol] + Taurine [periplasm] => ADP [cytosol] + proton [cytosol] + hydrogenphosphate [cytosol] + Taurine [cytosol] | several | 3.6.3.36 | - | -
THMabcpp: thiamine transport via ABC system, periplasmatic | ATP [cytosol] + Water [cytosol] + Thiamin [periplasm] => ADP [cytosol] + proton [cytosol] + hydrogenphosphate [cytosol] + Thiamin [cytosol] | several | - | - | -
TREptspp: trehalose transport via PEP:Pyr PTS, periplasmatic | Phosphoenolpyruvate [cytosol] + Trehalose [periplasm] => Pyruvate [cytosol] + alpha,alpha-Trehalose 6-phosphate [cytosol] | several | 2.7.1.69 | - | -
TTDCAt2pp: Tetradecanoate transport via proton symport, periplasmatic | proton [periplasm] + tetradecanoate (n-C14:0) [periplasm] => proton [cytosol] + tetradecanoate (n-C14:0) [cytosol] | several | - | - | -
URAt2pp: uracil transport in via proton symport, periplasmatic | proton [periplasm] + uracil [periplasm] => proton [cytosol] + uracil [cytosol] | several | - | - | -
VALabcpp: L-valine transport via ABC system, periplasmatic | ATP [cytosol] + Water [cytosol] + L-valine [periplasm] => ADP [cytosol] + proton [cytosol] + hydrogenphosphate [cytosol] + L-valine [cytosol] | several | - | - | -
VALt2pp: L valine transport in via proton symport, periplasmatic | proton [periplasm] + L-valine [periplasm] => proton [cytosol] + L-valine [cytosol] | several | - | - | -
XANt2pp: xanthine transport in via proton symport, periplasmatic | proton [periplasm] + Xanthine [periplasm] => proton [cytosol] + Xanthine [cytosol] | several | - | - | -
ZNabcpp: zinc transport via ABC system, periplasmatic | ATP [cytosol] + Water [cytosol] + Zinc [periplasm] => ADP [cytosol] + proton [cytosol] + hydrogenphosphate [cytosol] + Zinc [cytosol] | several | 3.6.3.5 | - | -
r1144pp: Major Facilitator (Mfs) Tcdb:2.A.18.6.3, periplasmatic | L-glutamate [periplasm] + Sodium [periplasm] => L-glutamate [cytosol] + Sodium [cytosol] | several | - | - | -
ALAASPabcpp: L-alanyl-L-aspartate transport via ABC system, periplasmatic | L-alanyl-L-aspartate [periplasm] + ATP [cytosol] + Water [cytosol] => ADP [cytosol] + L-alanyl-L-aspartate [cytosol] + proton [cytosol] + hydrogenphosphate [cytosol] | several | - | - | -
ALAGLNabcpp: L-alanyl-L-glutamine transport via ABC system, periplasmatic | L-alanyl-L-glutamine [periplasm] + ATP [cytosol] + Water [cytosol] => ADP [cytosol] + L-alanyl-L-glutamine [cytosol] + proton [cytosol] + hydrogenphosphate [cytosol] | several | - | - | -
ALAGLYabcpp: L-alanylglycine transport via ABC system, periplasmatic | L-alanylglycine [periplasm] + ATP [cytosol] + Water [cytosol] => ADP [cytosol] + L-alanylglycine [cytosol] + proton [cytosol] + hydrogenphosphate [cytosol] | several | - | - | -
ASPt2_2ipp: Aspartate transport via proton symport (2 H) irreversible, periplasmatic | L-aspartate [periplasm] + 2 proton [periplasm] => L-aspartate [cytosol] + 2 proton [cytosol] | several | - | - | -
FEDCabcpp: iron (III) dicitrate transport via ABC system, periplasmatic | ATP [cytosol] + 2 Citrate [periplasm] + Fe3+ [periplasm] + Water [cytosol] => ADP [cytosol] + 2 Citrate [cytosol] + Fe3+ [cytosol] + proton [cytosol] + hydrogenphosphate [cytosol] | several | - | - | -
GLYASNabcpp: Glycyl-L-asparagine transport via ABC system, periplasmatic | ATP [cytosol] + Glycyl-L-asparagine [periplasm] + Water [cytosol] => ADP [cytosol] + Glycyl-L-asparagine [cytosol] + proton [cytosol] + hydrogenphosphate [cytosol] | several | - | - | -
GLYASPabcpp: Glycyl-L-aspartate transport via ABC system, periplasmatic | ATP [cytosol] + Glycyl-L-aspartate [periplasm] + Water [cytosol] => ADP [cytosol] + Glycyl-L-aspartate [cytosol] + proton [cytosol] + hydrogenphosphate [cytosol] | several | - | - | -
GLYCYSabcpp: Gly-Cys ABC transporter, periplasmatic | ATP [cytosol] + Gly-Cys [periplasm] + Water [cytosol] => ADP [cytosol] + Gly-Cys [cytosol] + proton [cytosol] + hydrogenphosphate [cytosol] | several | - | - | -
GLYLEUPEPT1tcpp: Transport of Glycylleucine by the Apical Pept1 Amino Acid Transporters, periplasmatic | Glycylleucine [periplasm] + proton [periplasm] => Glycylleucine [cytosol] + proton [cytosol] | several | - | - | -
GLYPROabcpp: Glycyl-L-proline transport via ABC system, periplasmatic | ATP [cytosol] + Glycylproline [periplasm] + Water [cytosol] => ADP [cytosol] + Glycylproline [cytosol] + proton [cytosol] + hydrogenphosphate [cytosol] | several | - | - | -
GLYTYRabcpp: Glycyl-L-tyrosine transport via ABC system, periplasmatic | ATP [cytosol] + Glycyl-L-tyrosine [periplasm] + Water [cytosol] => ADP [cytosol] + Glycyl-L-tyrosine [cytosol] + proton [cytosol] + hydrogenphosphate [cytosol] | several | - | - | -
HISt2pp: L histidine transport in via proton symport, periplasmatic | proton [periplasm] + L-histidine [periplasm] => proton [cytosol] + L-histidine [cytosol] | several | - | - | -
METALAabcpp: L-methionyl-L-alanine transport via ABC system, periplasmatic | ATP [cytosol] + Water [cytosol] + L-methionyl-L-alanine [periplasm] => ADP [cytosol] + proton [cytosol] + L-methionyl-L-alanine [cytosol] + hydrogenphosphate [cytosol] | several | - | - | -
NACUPpp: Uptake of Nicotinic Acid , periplasmatic | Nicotinate [periplasm] => Nicotinate [cytosol] | several | - | - | -
NMNPpp: NMN permease, periplasmatic | NMN [periplasm] => NMN [cytosol] | several | - | - | -
O2t5ipp: O2 transport in via diffusion, periplasmatic | O2 [periplasm] => O2 [cytosol] | several | - | - | -
OXAtepp: Oxalate secretion by diffusion, periplasmatic | oxalate(2-) [cytosol] => oxalate(2-) [periplasm] | several | - | - | -
PHEt2pp: L-phenylalanine transport via proton symport, periplasmatic | proton [periplasm] + L-phenylalanine [periplasm] => proton [cytosol] + L-phenylalanine [cytosol] | several | - | - | -
PIt6bipp: PIt6b irreversible, periplasmatic | proton [periplasm] + hydrogenphosphate [periplasm] => proton [cytosol] + hydrogenphosphate [cytosol] | several | - | - | -
PPIt2epp: Diphosphate export via proton symport, periplasmatic | proton [cytosol] + Diphosphate [cytosol] => proton [periplasm] + Diphosphate [periplasm] | several | - | - | -
DRIBabcpp: Deoxyribose transport via ABC system, periplasmatic | ATP [cytosol] + 2-deoxy-D-ribose [periplasm] + Water [cytosol] => ADP [cytosol] + 2-deoxy-D-ribose [cytosol] + proton [cytosol] + hydrogenphosphate [cytosol] | several | - | - | -
ILEt4pp: Transport of L-Isoleucine  via Sodium Symport, periplasmatic | L-isoleucine [periplasm] + Sodium [periplasm] => L-isoleucine [cytosol] + Sodium [cytosol] | several | - | - | -
LEUt4pp: Transport of L-Leucine via Sodium Symport, periplasmatic | L-leucine [periplasm] + Sodium [periplasm] => L-leucine [cytosol] + Sodium [cytosol] | several | - | - | -
RIBABCtepp: D-ribose transport out via ABC system, periplasmatic | ATP [cytosol] + Water [cytosol] + D-ribose [cytosol] => ADP [cytosol] + proton [cytosol] + hydrogenphosphate [cytosol] + D-ribose [periplasm] | several | - | - | -
VALt4pp: L-Valine Transport in via Sodium Symport, periplasmatic | Sodium [periplasm] + L-valine [periplasm] => Sodium [cytosol] + L-valine [cytosol] | several | - | - | -
ACGAMt2pp: N-acetylglucosamine transport via proton symport irreversible, periplasmatic | N-acetyl-D-glucosamine [periplasm] + proton [periplasm] => N-acetyl-D-glucosamine [cytosol] + proton [cytosol] | several | - | - | -
ACNAMabcpp: N-acetylneuraminic acid uptake via ABC transporter, periplasmatic | N-acetylneuraminate [periplasm] + ATP [cytosol] + Water [cytosol] => N-acetylneuraminate [cytosol] + ADP [cytosol] + proton [cytosol] + hydrogenphosphate [cytosol] | several | - | - | -
BZtepp: beta-glucuronidase reaction product export Benzoate, periplasmatic | benzoate [cytosol] => benzoate [periplasm] | several | - | - | -
MANTRabcpp: mannotriose transport via ABC transporter, periplasmatic | ATP [cytosol] + Water [cytosol] + mannotriose (beta-1,4) [periplasm] => ADP [cytosol] + proton [cytosol] + mannotriose (beta-1,4) [cytosol] + hydrogenphosphate [cytosol] | several | - | - | -
MNabcpp: manganese transport via ABC system, periplasmatic | ATP [cytosol] + Water [cytosol] + Mn2+ [periplasm] => ADP [cytosol] + proton [cytosol] + Mn2+ [cytosol] + hydrogenphosphate [cytosol] | several | - | - | -
MTHFTepp: Transport of Thf, Extracellular , periplasmatic | 5-Methyltetrahydrofolate [cytosol] => 5-Methyltetrahydrofolate [periplasm] | several | - | - | -
THFtepp: Tetrahydrofolate secretion, periplasmatic | 5,6,7,8-Tetrahydrofolate [cytosol] => 5,6,7,8-Tetrahydrofolate [periplasm] | several | - | - | -
BRVt2pp: Brivudine transport in via proton symport, periplasmatic | Brivudine [periplasm] + proton [periplasm] => Brivudine [cytosol] + proton [cytosol] | several | - | - | -
BVUtepp: (E)-5-(2-Bromovinyl)Uracil export, periplasmatic | (E)-5-(2-Bromovinyl)Uracil [cytosol] => (E)-5-(2-Bromovinyl)Uracil [periplasm] | several | - | - | -
FUMt2pp: fumarate irreversible transport via symport, periplasmatic | Fumarate [periplasm] + proton [periplasm] => Fumarate [cytosol] + proton [cytosol] | several | - | - | -
GTHOXti3pp: oxidized glutathione irreversible uniport, periplasmatic | Oxidized glutathione [periplasm] => Oxidized glutathione [cytosol] | several | - | - | -
R406tepp: beta-glucuronidase reaction product export R406, periplasmatic | R406 [cytosol] => R406 [periplasm] | several | - | - | -
R788t2pp: R788 (Fostamatinib) transport in via proton symport, periplasmatic | proton [periplasm] + R788 (Fostamatinib) [periplasm] => proton [cytosol] + R788 (Fostamatinib) [cytosol] | several | - | - | -
RAFFabcpp: raffinose transport via ABC system (import), periplasmatic | ATP [cytosol] + Water [cytosol] + Raffinose [periplasm] => ADP [cytosol] + proton [cytosol] + hydrogenphosphate [cytosol] + Raffinose [cytosol] | several | - | - | -
SRVt2pp: Sorivudine transport in via proton symport, periplasmatic | proton [periplasm] + Sorivudine [periplasm] => proton [cytosol] + Sorivudine [cytosol] | several | - | - | -
STYSabcpp: stachyose transport via ABC system (import), periplasmatic | ATP [cytosol] + Water [cytosol] + Stachyose [periplasm] => ADP [cytosol] + proton [cytosol] + hydrogenphosphate [cytosol] + Stachyose [cytosol] | several | - | - | -
ARSENBabcpp: arsenobetaine transport in via ABC system, periplasmatic | Arsenobetaine [periplasm] + ATP [cytosol] + Water [cytosol] => ADP [cytosol] + Arsenobetaine [cytosol] + proton [cytosol] + hydrogenphosphate [cytosol] | several | - | - | -
CELLBabcpp: Cellobiose transport via ATP transporter, periplasmatic | ATP [cytosol] + cellobiose [periplasm] + Water [cytosol] => ADP [cytosol] + cellobiose [cytosol] + proton [cytosol] + hydrogenphosphate [cytosol] | several | - | - | -
DEXTRINabcpp: Dextrin uptake via ABC transporter, periplasmatic | ATP [cytosol] + Dextrin [periplasm] + Water [cytosol] => ADP [cytosol] + Dextrin [cytosol] + proton [cytosol] + hydrogenphosphate [cytosol] | several | - | - | -
INULINabcpp: Inulin import through ABC transport system, periplasmatic | ATP [cytosol] + Water [cytosol] + Chicory inulin [periplasm] => ADP [cytosol] + proton [cytosol] + Chicory inulin [cytosol] + hydrogenphosphate [cytosol] | several | - | - | -
LCTSabcpp: lactose transport via ABC system (import), periplasmatic | ATP [cytosol] + Water [cytosol] + Lactose [periplasm] => ADP [cytosol] + proton [cytosol] + Lactose [cytosol] + hydrogenphosphate [cytosol] | several | - | - | -
MELIBabcpp: melibiose transport via ABC system (import), periplasmatic | ATP [cytosol] + Water [cytosol] + Melibiose [periplasm] => ADP [cytosol] + proton [cytosol] + Melibiose [cytosol] + hydrogenphosphate [cytosol] | several | - | - | -
SUCRt2pp: sucrose transport in via proton symport, periplasmatic | proton [periplasm] + Sucrose [periplasm] => proton [cytosol] + Sucrose [cytosol] | several | - | - | -
TREabcpp: trehalose  transport via ABC system, periplasmatic | ATP [cytosol] + Water [cytosol] + Trehalose [periplasm] => ADP [cytosol] + proton [cytosol] + hydrogenphosphate [cytosol] + Trehalose [cytosol] | several | - | - | -
Coabcpp: Cobalt transport via ABC system, periplasmatic | ATP [cytosol] + Co2+ [periplasm] + Water [cytosol] => ADP [cytosol] + Co2+ [cytosol] + proton [cytosol] + hydrogenphosphate [cytosol] | several | - | - | -
LEVANB_ABCpp: levanbiose transport, periplasmatic | ATP [cytosol] + Water [cytosol] + Levanbiose [periplasm] => ADP [cytosol] + proton [cytosol] + Levanbiose [cytosol] + hydrogenphosphate [cytosol] | several | - | - | -
GALt2_2ipp: D-Galactose Transport via Proton Symport, periplasmatic | D-Galactose [periplasm] + 2 proton [periplasm] => D-Galactose [cytosol] + 2 proton [cytosol] | several | - | - | -
XYLOTTRabcpp: Xylotetraose transport via ABC system, periplasmatic | ATP [cytosol] + Water [cytosol] + Xylooligosaccharide, xylotetraose [periplasm] => ADP [cytosol] + proton [cytosol] + hydrogenphosphate [cytosol] + Xylooligosaccharide, xylotetraose [cytosol] | several | - | - | -
PSICSabcpp: D-Psicose transport via ABC system, periplasmatic | ATP [cytosol] + Water [cytosol] + D-Psicose [periplasm] => ADP [cytosol] + proton [cytosol] + hydrogenphosphate [cytosol] + D-Psicose [cytosol] | several | - | - | -
1HIBUPGLU_St2pp: Glucuronate transport in via proton symport (in),1-hydroxy S-ibuprofen-glucuronide, periplasmatic | 1-hydroxy S-ibuprofen-glucuronide [periplasm] + proton [periplasm] => 1-hydroxy S-ibuprofen-glucuronide [cytosol] + proton [cytosol] | several | - | - | -
1HIBUP_Stepp: beta-glucuronidase reaction product export,1-hydroxy S-ibuprofen, periplasmatic | 1-hydroxy S-ibuprofen [cytosol] => 1-hydroxy S-ibuprofen [periplasm] | several | - | - | -
1HMDGLUCt2pp: Glucuronate transport in via proton symport 1-OH-midazolam-glucuronide, periplasmatic | 1-OH-midazolam-glucuronide [periplasm] + proton [periplasm] => 1-OH-midazolam-glucuronide [cytosol] + proton [cytosol] | several | - | - | -
1OHMDZtepp: beta-glucuronidase reaction product export 1-OH-midazolam, periplasmatic | 1-OH-midazolam [cytosol] => 1-OH-midazolam [periplasm] | several | - | - | -
2HATVACIDGLUCt2pp: Glucuronate transport in via proton symport 2-hydroxy-atorvastatin-acyl-glucuronide, periplasmatic | 2-hydroxy-atorvastatin-acyl-glucuronide [periplasm] + proton [periplasm] => 2-hydroxy-atorvastatin-acyl-glucuronide [cytosol] + proton [cytosol] | several | - | - | -
2HATVACIDtepp: beta-glucuronidase reaction product export 2-hydroxy-atorvastatin-acid / ortho-hydroxy-atorvastatin acid, periplasmatic | 2-hydroxy-atorvastatin-acid / ortho-hydroxy-atorvastatin acid [cytosol] => 2-hydroxy-atorvastatin-acid / ortho-hydroxy-atorvastatin acid [periplasm] | several | - | - | -
2HATVLACGLUCt2pp: Glucuronate transport in via proton symport 2-hydroxy-atorvastatin-lactone-glucuronide, periplasmatic | 2-hydroxy-atorvastatin-lactone-glucuronide [periplasm] + proton [periplasm] => 2-hydroxy-atorvastatin-lactone-glucuronide [cytosol] + proton [cytosol] | several | - | - | -
2HATVLACtepp: beta-glucuronidase reaction product export 2-hydroxy-atorvastatin-lactone / ortho-hydroxy-atorvastatin lactone, periplasmatic | 2-hydroxy-atorvastatin-lactone / ortho-hydroxy-atorvastatin lactone [cytosol] => 2-hydroxy-atorvastatin-lactone / ortho-hydroxy-atorvastatin lactone [periplasm] | several | - | - | -
2HIBUPGLU_St2pp: Glucuronate transport in via proton symport (in),2-hydroxy S-ibuprofen-glucuronide, periplasmatic | 2-hydroxy S-ibuprofen-glucuronide [periplasm] + proton [periplasm] => 2-hydroxy S-ibuprofen-glucuronide [cytosol] + proton [cytosol] | several | - | - | -
2HIBUP_Stepp: beta-glucuronidase reaction product export,2-hydroxy-S-ibuprofen, periplasmatic | 2-hydroxy-S-ibuprofen [cytosol] => 2-hydroxy-S-ibuprofen [periplasm] | several | - | - | -
2OH_CBZ_GLCt2pp: Glucuronate transport in via proton symport 2-Hydroxy Carbamazepine Glucuronide, periplasmatic | 2-Hydroxy Carbamazepine Glucuronide [periplasm] + proton [periplasm] => 2-Hydroxy Carbamazepine Glucuronide [cytosol] + proton [cytosol] | several | - | - | -
2OH_CBZtepp: beta-glucuronidase reaction product export 2-Hydroxycarbamazepine, periplasmatic | 2-Hydroxycarbamazepine [cytosol] => 2-Hydroxycarbamazepine [periplasm] | several | - | - | -
2OH_MTZ_GLCt2pp: Glucuronate transport in via proton symport 2-Hydroxymetronidazole Glucuronide, periplasmatic | 2-Hydroxymetronidazole Glucuronide [periplasm] + proton [periplasm] => 2-Hydroxymetronidazole Glucuronide [cytosol] + proton [cytosol] | several | - | - | -
2OH_MTZtepp: beta-glucuronidase reaction product export 2-Hydroxymetronidazole, periplasmatic | 2-Hydroxymetronidazole [cytosol] => 2-Hydroxymetronidazole [periplasm] | several | - | - | -
3HIBUPGLU_St2pp: Glucuronate transport in via proton symport (in),3-hydroxy S-ibuprofen-glucuronide, periplasmatic | 3-hydroxy S-ibuprofen-glucuronide [periplasm] + proton [periplasm] => 3-hydroxy S-ibuprofen-glucuronide [cytosol] + proton [cytosol] | several | - | - | -
3HIBUP_Stepp: beta-glucuronidase reaction product export,3-hydroxy S-ibuprofen, periplasmatic | 3-hydroxy S-ibuprofen [cytosol] => 3-hydroxy S-ibuprofen [periplasm] | several | - | - | -
3MEACMPtepp: beta-glucuronidase reaction product export 3-methoxy-acetaminophen, periplasmatic | 3-methoxy-acetaminophen [cytosol] => 3-methoxy-acetaminophen [periplasm] | several | - | - | -
3OH_CBZ_GLCt2pp: Glucuronate transport in via proton symport 3-Hydroxy Carbamazepine Glucuronide, periplasmatic | 3-Hydroxy Carbamazepine Glucuronide [periplasm] + proton [periplasm] => 3-Hydroxy Carbamazepine Glucuronide [cytosol] + proton [cytosol] | several | - | - | -
3OH_CBZtepp: beta-glucuronidase reaction product export 3-Hydroxycarbamazepine, periplasmatic | 3-Hydroxycarbamazepine [cytosol] => 3-Hydroxycarbamazepine [periplasm] | several | - | - | -
3OH_DLOR_GLCt2pp: Glucuronate transport in via proton symport 3-Hydroxydesloratadine Glucuronide, periplasmatic | 3-Hydroxydesloratadine Glucuronide [periplasm] + proton [periplasm] => 3-Hydroxydesloratadine Glucuronide [cytosol] + proton [cytosol] | several | - | - | -
3OH_DLORtepp: beta-glucuronidase reaction product export 3-Hydroxydesloratadine, periplasmatic | 3-Hydroxydesloratadine [cytosol] => 3-Hydroxydesloratadine [periplasm] | several | - | - | -
3OH_MDEA_GLCt2pp: Glucuronate transport in via proton symport 3-Hydroxy N-Desethylamiodarone Glucuronide (3-Hydroxy_MDEA_Glc) (M15), periplasmatic | 3-Hydroxy N-Desethylamiodarone Glucuronide (3-Hydroxy_MDEA_Glc) (M15) [periplasm] + proton [periplasm] => 3-Hydroxy N-Desethylamiodarone Glucuronide (3-Hydroxy_MDEA_Glc) (M15) [cytosol] + proton [cytosol] | several | - | - | -
3OH_MDEAtepp: beta-glucuronidase reaction product export 3-Hydroxy N-Desethylamiodarone (3-Hydroxy_MDEA) (M8), periplasmatic | 3-Hydroxy N-Desethylamiodarone (3-Hydroxy_MDEA) (M8) [cytosol] => 3-Hydroxy N-Desethylamiodarone (3-Hydroxy_MDEA) (M8) [periplasm] | several | - | - | -
3OH_MXN_GLCt2pp: Glucuronate transport in via proton symport 3-Hydroxymorphinan O-Glucuronide, periplasmatic | 3-Hydroxymorphinan O-Glucuronide [periplasm] + proton [periplasm] => 3-Hydroxymorphinan O-Glucuronide [cytosol] + proton [cytosol] | several | - | - | -
3OH_MXNtepp: beta-glucuronidase reaction product export 3-Hydroxymorphinan, periplasmatic | 3-Hydroxymorphinan [cytosol] => 3-Hydroxymorphinan [periplasm] | several | - | - | -
4DH_TPNO_1GLCt2pp: Glucuronate transport in via proton symport 4-Dehydroxytempol 1-O-Glucuronide, periplasmatic | 4-Dehydroxytempol 1-O-Glucuronide [periplasm] + proton [periplasm] => 4-Dehydroxytempol 1-O-Glucuronide [cytosol] + proton [cytosol] | several | - | - | -
4DH_TPNOtepp: beta-glucuronidase reaction product export 4-Dehydroxytempol, periplasmatic | 4-Dehydroxytempol [cytosol] => 4-Dehydroxytempol [periplasm] | several | - | - | -
4HMDGLUCt2pp: Glucuronate transport in via proton symport 4-OH-midazolam-glucuronide, periplasmatic | 4-OH-midazolam-glucuronide [periplasm] + proton [periplasm] => 4-OH-midazolam-glucuronide [cytosol] + proton [cytosol] | several | - | - | -
4OHMDZtepp: beta-glucuronidase reaction product export 4-OH-midazolam, periplasmatic | 4-OH-midazolam [cytosol] => 4-OH-midazolam [periplasm] | several | - | - | -
4OH_DCF_GLCt2pp: Glucuronate transport in via proton symport 4-Hydroxydiclofenac Glucuronide, periplasmatic | 4-Hydroxydiclofenac Glucuronide [periplasm] + proton [periplasm] => 4-Hydroxydiclofenac Glucuronide [cytosol] + proton [cytosol] | several | - | - | -
4OH_DCFtepp: beta-glucuronidase reaction product export 4-Hydroxydiclofenac, periplasmatic | 4-Hydroxydiclofenac [cytosol] => 4-Hydroxydiclofenac [periplasm] | several | - | - | -
4OH_KP_GLCt2pp: Glucuronate transport in via proton symport 4-Hydroxybenzyl Ketoprofen Glucuronide, periplasmatic | 4-Hydroxybenzyl Ketoprofen Glucuronide [periplasm] + proton [periplasm] => 4-Hydroxybenzyl Ketoprofen Glucuronide [cytosol] + proton [cytosol] | several | - | - | -
4OH_KPtepp: beta-glucuronidase reaction product export 4-Hydroxybenzyl Ketoprofen, periplasmatic | 4-Hydroxybenzyl Ketoprofen [cytosol] => 4-Hydroxybenzyl Ketoprofen [periplasm] | several | - | - | -
4OH_LEVOLE_GLCt2pp: Glucuronate transport in via proton symport 4-Hydroxy Levamisole Glucuronide, periplasmatic | 4-Hydroxy Levamisole Glucuronide [periplasm] + proton [periplasm] => 4-Hydroxy Levamisole Glucuronide [cytosol] + proton [cytosol] | several | - | - | -
4OH_LEVOLEtepp: beta-glucuronidase reaction product export 4-Hydroxy Levamisole (M1), periplasmatic | 4-Hydroxy Levamisole (M1) [cytosol] => 4-Hydroxy Levamisole (M1) [periplasm] | several | - | - | -
4OH_METH_GLCt2pp: Glucuronate transport in via proton symport 4-Hydroxymethamphetamine Glucuronide, periplasmatic | 4-Hydroxymethamphetamine Glucuronide [periplasm] + proton [periplasm] => 4-Hydroxymethamphetamine Glucuronide [cytosol] + proton [cytosol] | several | - | - | -
4OH_METHtepp: beta-glucuronidase reaction product export 4-Hydroxymethamphetamine, periplasmatic | 4-Hydroxymethamphetamine [cytosol] => 4-Hydroxymethamphetamine [periplasm] | several | - | - | -
4OH_PROPL_GLCt2pp: Glucuronate transport in via proton symport 4-Hydroxypropranolol Glucuronide, periplasmatic | 4-Hydroxypropranolol Glucuronide [periplasm] + proton [periplasm] => 4-Hydroxypropranolol Glucuronide [cytosol] + proton [cytosol] | several | - | - | -